iECs_1301_b (domvie/RobustQ), a genome-scale metabolic model of an organism or community that the file does not name: subsystems with one or two reactions

- Allantoin + H2O => Allantoate + H+ in the cytoplasm. allantoinase (EC 3.5.2.5), encoded by allB.
- (-)-Ureidoglycolate + H2O + 2 H+ => 2 Ammonium + Glyoxylate + CO2 in the cytoplasm. Ureidoglycolate hydrolase (EC 3.5.1.116, 3.5.3.19), encoded by ECs0566.
Subsystem: Nitrogen Metabolism

- L-tartrate [periplasm] <=> L-tartrate [cytoplasm]. Tartrate facilitated transport periplasm, no gene assigned.
Subsystem: Transport Inner Membrane

- 2-Oxoglutarate + Nicotinamide adenine dinucleotide phosphate - reduced + L-Glutamine + H+ => Nicotinamide adenine dinucleotide phosphate + 2 L-Glutamate in the cytoplasm. glutamate synthase NADPH (EC 1.4.1.13), encoded by ECs4091 and ECs4092.
Subsystem: Glutamate metabolism

- Urea + 2 H+ + H2O => CO2 + 2 Ammonium in the cytoplasm. urease (EC 3.5.1.5), encoded by ECs1323 and ECs1324 and ECs1322.
Subsystem: Urea Cycle

- ATP + dAMP <=> ADP + dADP in the cytoplasm. adenylate kinase, encoded by ECs0527.
Subsystem: purine metabolism